A KEGG organism pathway
Organism: Streptomyces ambofaciens (Prokaryotes > Bacteria > Actinomycetota > Streptomyces)
Projected from a reference pathway through KEGG orthologs, so not all of it need apply to this organism.

Reaction sequence 1:
1) beta-D-Glucose 6-phosphate => D-Glucono-1,5-lactone 6-phosphate. beta-D-Glucose 6-phosphate + NADP+ <=> D-Glucono-1,5-lactone 6-phosphate + NADPH + H+ (R02736, EC 1.1.1.363, 1.1.1.49). Catalysed by glucose-6-phosphate 1-dehydrogenase: zwf (SAM23877_2007), zwf (SAM23877_6320). Alternatively: beta-D-Glucose 6-phosphate + NAD+ <=> D-Glucono-1,5-lactone 6-phosphate + NADH + H+ (R10907, EC 1.1.1.363). Catalysed by glucose-6-phosphate 1-dehydrogenase: zwf.
2) D-Glucono-1,5-lactone 6-phosphate => 6-Phospho-D-gluconate. D-Glucono-1,5-lactone 6-phosphate + H2O <=> 6-Phospho-D-gluconate (R02035, EC 3.1.1.31). Catalysed by 6-phosphogluconolactonase: pgl (SAM23877_2009); 6-phosphogluconolactonase: SAM23877_6722.
3) 6-Phospho-D-gluconate => D-Ribulose 5-phosphate. 6-Phospho-D-gluconate + NADP+ <=> D-Ribulose 5-phosphate + CO2 + NADPH + H+ (R01528, EC 1.1.1.44). Catalysed by 6-phosphogluconate dehydrogenase: yqeC (SAM23877_3781), yqeC (SAM23877_6317), gnd (SAM23877_6579). Alternatively: 6-Phospho-D-gluconate + NAD+ <=> D-Ribulose 5-phosphate + CO2 + NADH + H+ (R10221, EC 1.1.1.343). Catalysed by 6-phosphogluconate dehydrogenase: yqeC, gnd.
4) D-Ribulose 5-phosphate <=> D-Xylulose 5-phosphate (R01529, EC 5.1.3.1). Catalysed by ribulose-phosphate 3-epimerase: rpe (SAM23877_1523).
5) From the product of step 3: D-Ribulose 5-phosphate <=> D-Ribose 5-phosphate. D-Ribose 5-phosphate <=> D-Ribulose 5-phosphate (R01056, EC 5.3.1.6). Catalysed by ribose 5-phosphate isomerase B: rpiB (SAM23877_2677).
6) D-Ribose 5-phosphate + D-Xylulose 5-phosphate <=> Sedoheptulose 7-phosphate + D-Glyceraldehyde 3-phosphate. Sedoheptulose 7-phosphate + D-Glyceraldehyde 3-phosphate <=> D-Ribose 5-phosphate + D-Xylulose 5-phosphate (R01641, EC 2.2.1.1). Catalysed by transketolase: tkt (SAM23877_2005), SAM23877_6201, tkt (SAM23877_6322).
7) Sedoheptulose 7-phosphate + D-Glyceraldehyde 3-phosphate <=> D-Erythrose 4-phosphate + D-Fructose 6-phosphate (R08575, EC 2.2.1.2). Catalysed by transaldolase: tal (SAM23877_2006), tal (SAM23877_6321).
8) D-Erythrose 4-phosphate + D-Xylulose 5-phosphate <=> D-Fructose 6-phosphate + D-Glyceraldehyde 3-phosphate. D-Fructose 6-phosphate + D-Glyceraldehyde 3-phosphate <=> D-Erythrose 4-phosphate + D-Xylulose 5-phosphate (R01067, EC 2.2.1.1). Catalysed by transketolase: tkt, SAM23877_6201.
9) D-Fructose 6-phosphate <=> alpha-D-Glucose 6-phosphate. alpha-D-Glucose 6-phosphate <=> D-Fructose 6-phosphate (R13199, EC 5.3.1.9). Catalysed by glucose-6-phosphate isomerase: pgi (SAM23877_2018), pgi (SAM23877_6318).
10) alpha-D-Glucose 6-phosphate <=> beta-D-Glucose 6-phosphate (R02739, EC 5.3.1.9). Catalysed by glucose-6-phosphate isomerase: pgi.

Reaction sequence 2:
1) alpha-D-Glucose => alpha-D-Glucose 6-phosphate. ATP + alpha-D-Glucose <=> ADP + alpha-D-Glucose 6-phosphate (R01786, EC 2.7.1.2). Catalysed by glucokinase: SAM23877_1164, glkA (SAM23877_2222), SAM23877_3421, glkA (SAM23877_5983). Alternatively: Polyphosphate + alpha-D-Glucose <=> Polyphosphate + alpha-D-Glucose 6-phosphate (R02189, EC 2.7.1.63). Catalysed by polyphosphate glucokinase: ppgK (SAM23877_4857).
2) alpha-D-Glucose 6-phosphate <=> D-Fructose 6-phosphate. Reaction R13199 (pgi), as in step 9 of reaction sequence 1.
3) D-Fructose 6-phosphate => D-Fructose 1,6-bisphosphate. ATP + D-Fructose 6-phosphate <=> ADP + D-Fructose 1,6-bisphosphate (R00756, EC 2.7.1.11). Catalysed by ATP-dependent phosphofructokinase / diphosphate-dependent phosphofructokinase: pfkA (SAM23877_1294), pfkA (SAM23877_2215), pfkA (SAM23877_5170).
4) D-Fructose 1,6-bisphosphate <=> Glycerone phosphate + D-Glyceraldehyde 3-phosphate (R01068, EC 4.1.2.13). Catalysed by fructose-bisphosphate aldolase, class II: SAM23877_1132, fba (SAM23877_3969).
5) Glycerone phosphate <=> D-Glyceraldehyde 3-phosphate. D-Glyceraldehyde 3-phosphate <=> Glycerone phosphate (R01015, EC 5.3.1.1). Catalysed by triosephosphate isomerase (TIM): SAM23877_0309, tpiA (SAM23877_2021).
6) D-Glyceraldehyde 3-phosphate <=> 3-Phospho-D-glyceroyl phosphate. D-Glyceraldehyde 3-phosphate + Orthophosphate + NAD+ <=> 3-Phospho-D-glyceroyl phosphate + NADH + H+ (R01061, EC 1.2.1.12). Catalysed by glyceraldehyde 3-phosphate dehydrogenase (phosphorylating): gap (SAM23877_0695), SAM23877_1048, gapA (SAM23877_2023).
7) 3-Phospho-D-glyceroyl phosphate <=> 3-Phospho-D-glycerate. ATP + 3-Phospho-D-glycerate <=> ADP + 3-Phospho-D-glyceroyl phosphate (R01512, EC 2.7.2.3). Catalysed by phosphoglycerate kinase: pgk (SAM23877_2022).
8) 3-Phospho-D-glycerate <=> 2-Phospho-D-glycerate. 2-Phospho-D-glycerate <=> 3-Phospho-D-glycerate (R01518, EC 5.4.2.11). Catalysed by 2,3-bisphosphoglycerate-dependent phosphoglycerate mutase: gpmA (SAM23877_3487); 2,3-bisphosphoglycerate-dependent phosphoglycerate mutase: SAM23877_3928, SAM23877_4044, SAM23877_6505.
9) 2-Phospho-D-glycerate <=> Phosphoenolpyruvate. 2-Phospho-D-glycerate <=> Phosphoenolpyruvate + H2O (R00658, EC 4.2.1.11). Catalysed by enolase 1/2/3: eno (SAM23877_3146).
10) Phosphoenolpyruvate => Pyruvate. ATP + Pyruvate <=> ADP + Phosphoenolpyruvate (R00200, EC 2.7.1.40). Catalysed by pyruvate kinase: pyk (SAM23877_2099), pyk (SAM23877_5167).

Reaction sequence 3:
1) Acetyl-CoA + Oxaloacetate <=> Citrate. Citrate + CoA <=> Acetyl-CoA + H2O + Oxaloacetate (R00351, EC 2.3.3.1). Catalysed by citrate synthase: gltA (SAM23877_2765), citA (SAM23877_3339).
2) Citrate => Isocitrate. Citrate <=> cis-Aconitate + H2O (R01325, EC 4.2.1.3). Catalysed by aconitate hydratase: acnA (SAM23877_5716). Then: Isocitrate <=> cis-Aconitate + H2O (R01900, EC 4.2.1.3). Catalysed by aconitate hydratase: acnA. Alternatively: Citrate <=> Isocitrate (R01324, EC 4.2.1.3). Catalysed by aconitate hydratase: acnA.
3) Isocitrate => 2-Oxoglutarate. Isocitrate + NADP+ <=> Oxalosuccinate + NADPH + H+ (R01899, EC 1.1.1.42). Catalysed by isocitrate dehydrogenase: icd (SAM23877_6536). Then: Oxalosuccinate <=> 2-Oxoglutarate + CO2 (R00268, EC 1.1.1.42). Catalysed by isocitrate dehydrogenase: icd. Alternatively: Isocitrate + NADP+ <=> 2-Oxoglutarate + CO2 + NADPH + H+ (R00267, EC 1.1.1.42). Catalysed by isocitrate dehydrogenase: icd.
4) 2-Oxoglutarate + Enzyme N6-(lipoyl)lysine => [Dihydrolipoyllysine-residue succinyltransferase] S-succinyldihydrolipoyllysine. 2-Oxoglutarate + Thiamin diphosphate <=> 3-Carboxy-1-hydroxypropyl-ThPP + CO2 (R00621, EC 1.2.4.2). Catalysed by multifunctional 2-oxoglutarate metabolism enzyme: kgd (SAM23877_5057). Then: 3-Carboxy-1-hydroxypropyl-ThPP + Enzyme N6-(lipoyl)lysine <=> [Dihydrolipoyllysine-residue succinyltransferase] S-succinyldihydrolipoyllysine + Thiamin diphosphate (R03316, EC 1.2.4.2). Catalysed by multifunctional 2-oxoglutarate metabolism enzyme: kgd. Alternatively: 2-Oxoglutarate + Enzyme N6-(lipoyl)lysine <=> [Dihydrolipoyllysine-residue succinyltransferase] S-succinyldihydrolipoyllysine + CO2 (R01700, EC 1.2.4.2). Catalysed by multifunctional 2-oxoglutarate metabolism enzyme: kgd.
5) [Dihydrolipoyllysine-residue succinyltransferase] S-succinyldihydrolipoyllysine => Succinyl-CoA + Enzyme N6-(dihydrolipoyl)lysine. Succinyl-CoA + Enzyme N6-(dihydrolipoyl)lysine <=> CoA + [Dihydrolipoyllysine-residue succinyltransferase] S-succinyldihydrolipoyllysine (R02570, EC 2.3.1.61). Catalysed by multifunctional 2-oxoglutarate metabolism enzyme: kgd.
6) Enzyme N6-(dihydrolipoyl)lysine => Enzyme N6-(lipoyl)lysine. Enzyme N6-(dihydrolipoyl)lysine + NAD+ <=> Enzyme N6-(lipoyl)lysine + NADH + H+ (R07618, EC 1.8.1.4). Catalysed by dihydrolipoyl dehydrogenase: SAM23877_2275, SAM23877_5796.
  Alternative to steps 4-5: 2-Oxoglutarate <=> Succinyl-CoA. 2 Reduced ferredoxin + Succinyl-CoA + CO2 + 2 H+ <=> 2 Oxidized ferredoxin + 2-Oxoglutarate + CoA (R01197, EC 1.2.7.11, 1.2.7.3). Catalysed by 2-oxoglutarate/2-oxoacid ferredoxin oxidoreductase subunit alpha: korA (SAM23877_4430); 2-oxoglutarate/2-oxoacid ferredoxin oxidoreductase subunit beta: korB (SAM23877_4429).
7) Succinyl-CoA <=> Succinate. ATP + Succinate + CoA <=> ADP + Orthophosphate + Succinyl-CoA (R00405, EC 6.2.1.5). Catalysed by succinyl-CoA synthetase alpha subunit: sucD (SAM23877_4624); succinyl-CoA synthetase beta subunit: sucC (SAM23877_4623).
8) Succinate <=> Fumarate. Quinone + Succinate <=> Hydroquinone + Fumarate (R02164, EC 1.3.5.1). Catalysed by succinate dehydrogenase flavoprotein subunit: SAM23877_0494, sdhA (SAM23877_4673), SAM23877_4884, SAM23877_6617; succinate dehydrogenase iron-sulfur subunit: sdhB (SAM23877_4672), SAM23877_4883, SAM23877_6618; succinate dehydrogenase cytochrome b subunit: SAM23877_4675, SAM23877_6616; succinate dehydrogenase membrane anchor subunit: SAM23877_4674.
9) Fumarate <=> (S)-Malate. (S)-Malate <=> Fumarate + H2O (R01082, EC 4.2.1.2). Catalysed by fumarate hydratase, class I: fumB (SAM23877_4845); fumarate hydratase, class II: fumC (SAM23877_4844).
10) (S)-Malate <=> Oxaloacetate. (S)-Malate + NAD+ <=> Oxaloacetate + NADH + H+ (R00342, EC 1.1.1.37). Catalysed by malate dehydrogenase: mdh (SAM23877_4639).

Reaction sequence 4:
1) Glycine + Lipoylprotein <=> [Protein]-S8-aminomethyldihydrolipoyllysine + CO2 (R03425, EC 1.4.4.2). Catalysed by glycine cleavage system P protein (glycine dehydrogenase): gcvP (SAM23877_1436).
2) [Protein]-S8-aminomethyldihydrolipoyllysine + Tetrahydrofolate <=> Dihydrolipoylprotein + 5,10-Methylenetetrahydrofolate + Ammonia (R04125, EC 2.1.2.10). Catalysed by glycine cleavage system T protein (aminomethyltransferase): gcvT (SAM23877_5209).
3) Dihydrolipoylprotein => Lipoylprotein. Dihydrolipoylprotein + NAD+ <=> Lipoylprotein + NADH + H+ (R03815, EC 1.8.1.4). Catalysed by dihydrolipoyl dehydrogenase: SAM23877_2275, SAM23877_5796.
4) From the substrate of step 2: Glycine + Tetrahydrofolate => Ammonia + 5,10-Methylenetetrahydrofolate. Glycine + Tetrahydrofolate + NAD+ <=> 5,10-Methylenetetrahydrofolate + Ammonia + CO2 + NADH + H+ (R01221, EC 1.4.1.27). Catalysed by glycine cleavage system P protein (glycine dehydrogenase): gcvP; dihydrolipoyl dehydrogenase: SAM23877_2275, SAM23877_5796; glycine cleavage system T protein (aminomethyltransferase): gcvT; glycine cleavage system H protein: gcvH (SAM23877_5208).

Reaction sequence 5:
1) 3-Phospho-D-glycerate => 3-Phosphonooxypyruvate. 3-Phospho-D-glycerate + NAD+ <=> 3-Phosphonooxypyruvate + NADH + H+ (R01513, EC 1.1.1.95). Catalysed by D-3-phosphoglycerate dehydrogenase / 2-oxoglutarate reductase: serA (SAM23877_5265).
2) 3-Phosphonooxypyruvate => O-Phospho-L-serine. O-Phospho-L-serine + 2-Oxoglutarate <=> 3-Phosphonooxypyruvate + L-Glutamate (R04173, EC 2.6.1.52). Catalysed by phosphoserine aminotransferase: serC (SAM23877_3359).
3) O-Phospho-L-serine => L-Serine. O-Phospho-L-serine + H2O <=> L-Serine + Orthophosphate (R00582, EC 3.1.3.3). Catalysed by phosphoserine phosphatase: serB (SAM23877_1875).

Reaction sequence 6:
1) Propanoyl-CoA => (S)-Methylmalonyl-CoA. ATP + Propanoyl-CoA + HCO3- <=> ADP + Orthophosphate + (S)-Methylmalonyl-CoA (R01859, EC 6.4.1.3). Catalysed by propionyl-CoA carboxylase alpha subunit: accA (SAM23877_3345); propionyl-CoA carboxylase beta subunit: pccB (SAM23877_4747), SAM23877_7108; acetyl-CoA/propionyl-CoA/long-chain acyl-CoA carboxylase, biotin carboxylase, biotin carboxyl carrier protein: bccA (SAM23877_4742); acyl-CoA carboxylase epsilon subunit: SAM23877_4746.
2) (S)-Methylmalonyl-CoA => (R)-Methylmalonyl-CoA. (R)-Methylmalonyl-CoA <=> (S)-Methylmalonyl-CoA (R02765, EC 5.1.99.1). Catalysed by methylmalonyl-CoA/ethylmalonyl-CoA epimerase: SAM23877_5145.
3) (R)-Methylmalonyl-CoA <=> Succinyl-CoA (R00833, EC 5.4.99.2). Catalysed by methylmalonyl-CoA mutase: mutA (SAM23877_0623), yliK (SAM23877_0624); methylmalonyl-CoA mutase, N-terminal domain: SAM23877_4687.

Reaction sequence 7:
1) Acetyl-CoA <=> Acetyl phosphate. Acetyl-CoA + Orthophosphate <=> CoA + Acetyl phosphate (R00230, EC 2.3.1.8). Catalysed by phosphate acetyltransferase: pta (SAM23877_5169).
2) Acetyl phosphate <=> Acetate. ATP + Acetate <=> ADP + Acetyl phosphate (R00315, EC 2.7.2.1). Catalysed by acetate kinase: ackA (SAM23877_5168).

Reaction sequence 8 (genes listed for only part of it):
1) CO2 + D-Ribulose 1,5-bisphosphate => 3-Phospho-D-glycerate. Reaction R00024. No gene is listed for this step.
2) 3-Phospho-D-glycerate <=> 3-Phospho-D-glyceroyl phosphate. Reaction R01512 (pgk), as in step 7 of reaction sequence 2.
3) 3-Phospho-D-glyceroyl phosphate <=> D-Glyceraldehyde 3-phosphate. Reaction R01061 (gap, SAM23877_1048, gapA), as in step 6 of reaction sequence 2.
4) D-Glyceraldehyde 3-phosphate <=> Glycerone phosphate. Reaction R01015 (SAM23877_0309, tpiA), as in step 5 of reaction sequence 2.
5) D-Glyceraldehyde 3-phosphate + Glycerone phosphate <=> D-Fructose 1,6-bisphosphate. Reaction R01068 (SAM23877_1132, fba), as in step 4 of reaction sequence 2.
6) D-Fructose 1,6-bisphosphate => D-Fructose 6-phosphate. D-Fructose 1,6-bisphosphate + H2O <=> D-Fructose 6-phosphate + Orthophosphate (R00762, EC 3.1.3.11). Catalysed by fructose-1,6-bisphosphatase II: glpX (SAM23877_4848).
7) D-Fructose 6-phosphate + D-Glyceraldehyde 3-phosphate <=> D-Erythrose 4-phosphate + D-Xylulose 5-phosphate. Reaction R01067 (tkt, SAM23877_6201), as in step 8 of reaction sequence 1.
8) D-Erythrose 4-phosphate + Glycerone phosphate => Sedoheptulose 1,7-bisphosphate. Sedoheptulose 1,7-bisphosphate <=> Glycerone phosphate + D-Erythrose 4-phosphate (R01829, EC 4.1.2.13). Catalysed by fructose-bisphosphate aldolase, class II: SAM23877_1132, fba.
9) From the product of step 7: D-Erythrose 4-phosphate + D-Fructose 6-phosphate <=> Sedoheptulose 7-phosphate + D-Glyceraldehyde 3-phosphate. Reaction R08575 (tal), as in step 7 of reaction sequence 1.
10) From the product of step 8: Sedoheptulose 1,7-bisphosphate => Sedoheptulose 7-phosphate. Reaction R01845. No gene is listed for this step.
11) Sedoheptulose 7-phosphate + D-Glyceraldehyde 3-phosphate <=> D-Ribose 5-phosphate + D-Xylulose 5-phosphate. Reaction R01641 (tkt, SAM23877_6201), as in step 6 of reaction sequence 1.
12) D-Ribose 5-phosphate <=> D-Ribulose 5-phosphate. Reaction R01056 (rpiB), as in step 5 of reaction sequence 1.
13) From the product of step 11: D-Xylulose 5-phosphate <=> D-Ribulose 5-phosphate. Reaction R01529 (rpe), as in step 4 of reaction sequence 1.
14) D-Ribulose 5-phosphate => D-Ribulose 1,5-bisphosphate. Reaction R01523. No gene is listed for this step.

Reaction sequence 9 (genes listed for only part of it):
1) Acetyl-CoA <=> Pyruvate. 2 Reduced ferredoxin + Acetyl-CoA + CO2 + 2 H+ <=> 2 Oxidized ferredoxin + Pyruvate + CoA (R01196, EC 1.2.7.11). Catalysed by 2-oxoglutarate/2-oxoacid ferredoxin oxidoreductase subunit alpha: korA; 2-oxoglutarate/2-oxoacid ferredoxin oxidoreductase subunit beta: korB.
2) Pyruvate => Phosphoenolpyruvate. ATP + Pyruvate + Orthophosphate <=> AMP + Phosphoenolpyruvate + Diphosphate (R00206, EC 2.7.9.1). Catalysed by pyruvate, orthophosphate dikinase: ppdK (SAM23877_2545).
3) Phosphoenolpyruvate => Oxaloacetate. Orthophosphate + Oxaloacetate <=> H2O + Phosphoenolpyruvate + CO2 (R00345, EC 4.1.1.31). Catalysed by phosphoenolpyruvate carboxylase: ppc (SAM23877_3176).
  Alternative to steps 2-3: Pyruvate => Oxaloacetate. ATP + Pyruvate + HCO3- <=> ADP + Orthophosphate + Oxaloacetate (R00344, EC 6.4.1.1). Catalysed by pyruvate carboxylase: pyc (SAM23877_6980).
4) Oxaloacetate <=> (S)-Malate. Reaction R00342 (mdh), as in step 10 of reaction sequence 3.
5) (S)-Malate <=> Fumarate. Reaction R01082 (fumB, fumC), as in step 9 of reaction sequence 3.
6) Fumarate <=> Succinate. Reaction R02164 (SAM23877_0494, sdhA, SAM23877_4884, SAM23877_6617, sdhB, SAM23877_4883, SAM23877_6618, SAM23877_4675, SAM23877_6616, SAM23877_4674), as in step 8 of reaction sequence 3.
7) Succinate <=> Succinyl-CoA. Reaction R00405 (sucD, sucC), as in step 7 of reaction sequence 3.
8) Succinyl-CoA <=> 2-Oxoglutarate. Reaction R01197 (korA, korB), as in the alternative to steps 4-5 of reaction sequence 3.
9) 2-Oxoglutarate <=> Isocitrate. Reaction R00267 (icd), as in step 3 of reaction sequence 3.
10) Isocitrate => cis-Aconitate. Reaction R01900 (acnA), as in step 2 of reaction sequence 3.
11) cis-Aconitate => Citrate. Reaction R01325 (acnA), as in step 2 of reaction sequence 3.
12) Citrate => (3S)-Citryl-CoA. Reaction R01322. No gene is listed for this step.
13) (3S)-Citryl-CoA => Oxaloacetate + Acetyl-CoA. Reaction R00354. No gene is listed for this step.

Reaction sequence 10 (genes listed for only part of it):
1) Acetyl-CoA <=> Acetoacetyl-CoA. 2 Acetyl-CoA <=> CoA + Acetoacetyl-CoA (R00238, EC 2.3.1.9). Catalysed by acetyl-CoA C-acetyltransferase: fadA (SAM23877_3131), SAM23877_4316, SAM23877_5146, SAM23877_6383, bktB (SAM23877_6566).
2) Acetoacetyl-CoA <=> (R)-3-Hydroxybutanoyl-CoA. Reaction R01977. No gene is listed for this step.
3) (R)-3-Hydroxybutanoyl-CoA <=> Crotonoyl-CoA. Reaction R03027. No gene is listed for this step.
4) Crotonoyl-CoA => (2S)-Ethylmalonyl-CoA. (2S)-Ethylmalonyl-CoA + NADP+ <=> Crotonoyl-CoA + CO2 + NADPH + H+ (R09291, EC 1.3.1.85). Catalysed by crotonyl-CoA carboxylase/reductase: SAM23877_0426.
5) (2S)-Ethylmalonyl-CoA <=> (2R)-Ethylmalonyl-CoA (R09979, EC 5.1.99.1). Catalysed by methylmalonyl-CoA/ethylmalonyl-CoA epimerase: SAM23877_5145.
6) (2R)-Ethylmalonyl-CoA <=> (2S)-Methylsuccinyl-CoA (R09292, EC 5.4.99.63). Catalysed by ethylmalonyl-CoA mutase: meaA (SAM23877_6066).
7) (2S)-Methylsuccinyl-CoA => 2-Methylfumaryl-CoA. Reaction R09293. No gene is listed for this step.
8) 2-Methylfumaryl-CoA <=> L-erythro-3-Methylmalyl-CoA. Reaction R05076. No gene is listed for this step.
9) L-erythro-3-Methylmalyl-CoA <=> Propanoyl-CoA + Glyoxylate. Reaction R00934. No gene is listed for this step.
10) Glyoxylate <=> L-Malyl-CoA. Reaction R00473. No gene is listed for this step.
11) L-Malyl-CoA => (S)-Malate. Reaction R10612. No gene is listed for this step.
12) From the product of step 9: Propanoyl-CoA => (S)-Methylmalonyl-CoA. Reaction R01859 (accA, pccB, SAM23877_7108, bccA, SAM23877_4746), as in step 1 of reaction sequence 6.
13) (S)-Methylmalonyl-CoA => (R)-Methylmalonyl-CoA. Reaction R02765 (SAM23877_5145), as in step 2 of reaction sequence 6.
14) (R)-Methylmalonyl-CoA => Succinyl-CoA. Reaction R00833 (mutA, yliK, SAM23877_4687), as in step 3 of reaction sequence 6.

Reaction sequence 11 (genes listed for only part of it):
1) D-Gluconic acid => 2-Dehydro-3-deoxy-D-gluconate. Reaction R01538. No gene is listed for this step.
2) 2-Dehydro-3-deoxy-D-gluconate => 2-Dehydro-3-deoxy-6-phospho-D-gluconate. ATP + 2-Dehydro-3-deoxy-D-gluconate <=> ADP + 2-Dehydro-3-deoxy-6-phospho-D-gluconate (R01541, EC 2.7.1.45). Catalysed by 2-dehydro-3-deoxygluconokinase: kdgK (SAM23877_4800), kdgK (SAM23877_6550).
3) 2-Dehydro-3-deoxy-6-phospho-D-gluconate <=> D-Glyceraldehyde 3-phosphate + Pyruvate (R05605, EC 4.1.2.14). Catalysed by 2-dehydro-3-deoxyphosphogluconate aldolase / (4S)-4-hydroxy-2-oxoglutarate aldolase: eda (SAM23877_2373), SAM23877_6551.
4) D-Glyceraldehyde 3-phosphate <=> 3-Phospho-D-glyceroyl phosphate. Reaction R01061 (gap, SAM23877_1048, gapA), as in step 6 of reaction sequence 2.
5) 3-Phospho-D-glyceroyl phosphate <=> 3-Phospho-D-glycerate. Reaction R01512 (pgk), as in step 7 of reaction sequence 2.

Further reactions:
  Acetyl-CoA => Malonyl-CoA. ATP + Acetyl-CoA + HCO3- <=> ADP + Orthophosphate + Malonyl-CoA (R00742, EC 6.4.1.2). Catalysed by acetyl-CoA/propionyl-CoA/long-chain acyl-CoA carboxylase, biotin carboxylase, biotin carboxyl carrier protein: bccA.
  3-Hydroxypropionyl-CoA => Propenoyl-CoA. 3-Hydroxypropionyl-CoA <=> Propenoyl-CoA + H2O (R03045, EC 4.2.1.17). Catalysed by 3-hydroxyacyl-CoA dehydrogenase / enoyl-CoA hydratase / 3-hydroxybutyryl-CoA epimerase: SAM23877_6384.
  Crotonoyl-CoA <=> (S)-3-Hydroxybutanoyl-CoA. (S)-3-Hydroxybutanoyl-CoA <=> Crotonoyl-CoA + H2O (R03026, EC 4.2.1.17). Catalysed by 3-hydroxyacyl-CoA dehydrogenase / enoyl-CoA hydratase / 3-hydroxybutyryl-CoA epimerase: SAM23877_6384.
  (S)-3-Hydroxybutanoyl-CoA <=> Acetoacetyl-CoA. (S)-3-Hydroxybutanoyl-CoA + NAD+ <=> Acetoacetyl-CoA + NADH + H+ (R01975, EC 1.1.1.35). Catalysed by 3-hydroxyacyl-CoA dehydrogenase / enoyl-CoA hydratase / 3-hydroxybutyryl-CoA epimerase: SAM23877_6384.
  Hydrogen peroxide => Oxygen. 2 Hydrogen peroxide <=> Oxygen + 2 H2O (R00009, EC 1.11.1.6). Catalysed by catalase: katX (SAM23877_0844), bca (SAM23877_4994), katA (SAM23877_5944), katE (SAM23877_6877).
  Glycine => L-Serine. 5,10-Methylenetetrahydrofolate + Glycine + H2O <=> Tetrahydrofolate + L-Serine (R00945, EC 2.1.2.1). Catalysed by glycine hydroxymethyltransferase: glyA (SAM23877_4653), glyA (SAM23877_5109), glyA (SAM23877_5207).
  (S)-Malate <=> Pyruvate. (S)-Malate + NAD+ <=> Pyruvate + CO2 + NADH + H+ (R00214, EC 1.1.1.38). Catalysed by malate dehydrogenase (oxaloacetate-decarboxylating): SAM23877_2988, ytsJ (SAM23877_5049).
  Acetate => Acetyl-CoA. ATP + Acetate + CoA <=> AMP + Diphosphate + Acetyl-CoA (R00235, EC 6.2.1.1). Catalysed by acetyl-CoA synthetase: acs (SAM23877_4100), SAM23877_5929.
  10-Formyltetrahydrofolate => 5,10-Methenyltetrahydrofolate. 5,10-Methenyltetrahydrofolate + H2O <=> 10-Formyltetrahydrofolate + H+ (R01655, EC 3.5.4.9). Catalysed by methylenetetrahydrofolate dehydrogenase (NADP+) / methenyltetrahydrofolate cyclohydrolase: folD (SAM23877_4635).
  5,10-Methenyltetrahydrofolate => 5,10-Methylenetetrahydrofolate. 5,10-Methylenetetrahydrofolate + NADP+ <=> 5,10-Methenyltetrahydrofolate + NADPH (R01220, EC 1.5.1.5). Catalysed by methylenetetrahydrofolate dehydrogenase (NADP+) / methenyltetrahydrofolate cyclohydrolase: folD.
  5,10-Methylenetetrahydrofolate => 5-Methyltetrahydrofolate. 5-Methyltetrahydrofolate + NAD+ <=> 5,10-Methylenetetrahydrofolate + NADH + H+ (R07168, EC 1.5.1.54). Catalysed by methylenetetrahydrofolate reductase (NADH): metF (SAM23877_2196).
  3-Oxopropanoate => Acetyl-CoA. 3-Oxopropanoate + CoA + NAD+ <=> Acetyl-CoA + CO2 + NADH + H+ (R00705, EC 1.2.1.18, 1.2.1.27). Catalysed by malonate-semialdehyde dehydrogenase (acetylating) / methylmalonate-semialdehyde dehydrogenase: iolA (SAM23877_2756).
  3-Oxopropanoate => Acetyl-CoA. 3-Oxopropanoate + CoA + NADP+ <=> Acetyl-CoA + CO2 + NADPH + H+ (R00706, EC 1.2.1.18). Catalysed by malonate-semialdehyde dehydrogenase (acetylating) / methylmalonate-semialdehyde dehydrogenase: iolA.
  D-arabino-Hex-3-ulose 6-phosphate <=> D-Fructose 6-phosphate (R05339, EC 5.3.1.27). Catalysed by 6-phospho-3-hexuloisomerase: rmpB (SAM23877_0308).
  O-Acetyl-L-serine + Hydrogen sulfide => L-Cysteine. O-Acetyl-L-serine + Hydrogen sulfide <=> L-Cysteine + Acetate (R00897, EC 2.5.1.47). Catalysed by cysteine synthase: SAM23877_1124.
  D-Ribose 5-phosphate <=> 5-Phospho-alpha-D-ribose 1-diphosphate. ATP + D-Ribose 5-phosphate <=> AMP + 5-Phospho-alpha-D-ribose 1-diphosphate (R01049, EC 2.7.6.1). Catalysed by ribose-phosphate pyrophosphokinase: prsA (SAM23877_3172), SAM23877_6738.
  (Z)-But-2-ene-1,2,3-tricarboxylate <=> (2S,3R)-3-Hydroxybutane-1,2,3-tricarboxylate. (2S,3R)-3-Hydroxybutane-1,2,3-tricarboxylate <=> (Z)-But-2-ene-1,2,3-tricarboxylate + H2O (R04425, EC 4.2.1.99). Catalysed by aconitate hydratase A / 2-methylisocitrate dehydratase: acnA.
  (S)-Malate <=> Acetyl-CoA + Glyoxylate. (S)-Malate + CoA <=> Acetyl-CoA + H2O + Glyoxylate (R00472, EC 2.3.3.9). Catalysed by malate synthase: aceB (SAM23877_5967).
  Pyruvate => Acetyl-CoA. Pyruvate + CoA + NAD+ <=> Acetyl-CoA + CO2 + NADH + H+ (R00209, EC 1.2.1.104). Catalysed by pyruvate dehydrogenase E1 component: aceE (SAM23877_0476), aceE (SAM23877_2278), aceE (SAM23877_2440); dihydrolipoyl dehydrogenase: SAM23877_2275, SAM23877_5796; pyruvate dehydrogenase E2 component (dihydrolipoyllysine-residue acetyltransferase): dlaT (SAM23877_2276).
  Crotonoyl-CoA => Butanoyl-CoA. Butanoyl-CoA + NADP+ <=> Crotonoyl-CoA + NADPH + H+ (R09738, EC 1.3.1.86). Catalysed by crotonyl-CoA reductase: srm4 (SAM23877_5633), ccr (SAM23877_6067).
  (S)-3-Hydroxybutanoyl-CoA <=> Acetoacetyl-CoA. (S)-3-Hydroxybutanoyl-CoA + NADP+ <=> Acetoacetyl-CoA + NADPH + H+ (R01976, EC 1.1.1.157). Catalysed by 3-hydroxybutyryl-CoA dehydrogenase: fadB (SAM23877_1646), paaH (SAM23877_3823), hbd (SAM23877_5132), SAM23877_6070, SAM23877_6561.
  2-Oxoglutarate => Succinyl-CoA. 2-Oxoglutarate + CoA + NAD+ <=> Succinyl-CoA + CO2 + NADH + H+ (R08549, EC 1.2.1.105). Catalysed by dihydrolipoyl dehydrogenase: SAM23877_2275, SAM23877_5796; multifunctional 2-oxoglutarate metabolism enzyme: kgd.
  alpha-D-Glucose 6-phosphate <=> beta-D-Fructose 6-phosphate (R02740, EC 5.3.1.9). Catalysed by glucose-6-phosphate isomerase: pgi.
  L-Serine => Ammonia + Pyruvate. L-Serine <=> Pyruvate + Ammonia (R00220, EC 4.3.1.17, 4.3.1.19). Catalysed by L-serine dehydratase: sdaA (SAM23877_5206); threonine dehydratase: SAM23877_0921, SAM23877_4778, SAM23877_7330.
  D-Gluconic acid => 6-Phospho-D-gluconate. ATP + D-Gluconic acid <=> ADP + 6-Phospho-D-gluconate (R01737, EC 2.7.1.12). Catalysed by gluconokinase: idnK (SAM23877_1738).
  Formaldehyde => Formate. S-(Hydroxymethyl)glutathione + NAD+ <=> S-Formylglutathione + NADH + H+ (R06983, EC 1.1.1.284). Catalysed by S-(hydroxymethyl)glutathione dehydrogenase / alcohol dehydrogenase: SAM23877_1765.
  D-Glucono-1,5-lactone => D-Gluconic acid. D-Glucono-1,5-lactone + H2O <=> D-Gluconic acid (R01519, EC 3.1.1.17). Catalysed by gluconolactonase: SAM23877_7015.

This pathway is Carbon metabolism - Streptomyces ambofaciens.
KEGG pathway samb01200
Class: Pathway map

Carbon metabolism is the most basic aspect of life. This map presents an overall view of central carbon metabolism, where the number of carbons is shown for each compound denoted by a circle, excluding a cofactor (CoA, CoM, THF, or THMPT) that is replaced by an asterisk. The map contains carbon utilization pathways of glycolysis (map00010), pentose phosphate pathway (map00030), and citrate cycle (map00020), and six known carbon fixation pathways (map00710 and map00720) as well as some pathways of methane metabolism (map00680). The six carbon fixation pathways are: (1) reductive pentose phosphate cycle (Calvin cycle) in plants and cyanobacteria that perform oxygenic photosynthesis, (2) reductive citrate cycle in photosynthetic green sulfur bacteria and some chemolithoautotrophs, (3) 3-hydroxypropionate bi-cycle in photosynthetic green nonsulfur bacteria, two variants of 4-hydroxybutyrate pathways in Crenarchaeota called (4) hydroxypropionate-hydroxybutyrate cycle and (5) dicarboxylate-hydroxybutyrate cycle, and (6) reductive acetyl-CoA pathway in methanogenic bacteria.

Modules complete in this genome:
  Serine biosynthesis, glycerate-3P => serine (M00020)
  Citrate cycle, first carbon oxidation, oxaloacetate => 2-oxoglutarate (M00010)
  Citrate cycle, second carbon oxidation, 2-oxoglutarate => oxaloacetate (M00011)
  Glycolysis, core module involving three-carbon compounds (M00002)
  Pentose phosphate pathway (Pentose phosphate cycle) (M00004)
  PRPP biosynthesis, ribose-5P => PRPP (M00005)
  Pentose phosphate pathway, oxidative phase, glucose-6P => ribulose-5P (M00006)
  Glycolysis (Embden-Meyerhof pathway), glucose => pyruvate (M00001)
  Pentose phosphate pathway, non-oxidative phase, fructose-6P => ribose-5P (M00007)
  Citrate cycle (TCA cycle, Krebs cycle) (M00009)
  Propanoyl-CoA metabolism, propanoyl-CoA => succinyl-CoA (M00741)
  Glycine cleavage system (M00621)
  Phosphate acetyltransferase-acetate kinase pathway, acetyl-CoA => acetate (M00579)
  CAM (Crassulacean acid metabolism), dark (M00168)
  Pyruvate oxidation, pyruvate => acetyl-CoA (M00307)
